Metabolic pathways - Staphylococcus aureus subsp. aureus NCTC8325 (part 5 of 6)
KEGG pathway sao01100
Organism: Staphylococcus aureus subsp. aureus NCTC8325 (Prokaryotes > Bacteria > Bacilli > Staphylococcus)
Projected from a reference pathway through KEGG orthologs, so not all of it need apply to this organism.

[Further reactions]
- Glyoxylate <=> Glycolate. Glycolate + NAD+ <=> Glyoxylate + NADH + H+ (R00717, EC 1.1.1.26). Catalysed by glyoxylate reductase: SAOUHSC_00866.
- 2-Oxoglutarate <=> Succinyl-CoA. 2-Oxoglutarate + CoA + NAD+ <=> Succinyl-CoA + CO2 + NADH + H+ (R08549, EC 1.2.1.105). Catalysed by 2-oxoglutarate dehydrogenase E1 component: sucA; dihydrolipoyl dehydrogenase: SAOUHSC_01043, SAOUHSC_01614; 2-oxoglutarate dehydrogenase E2 component (dihydrolipoamide succinyltransferase): SAOUHSC_01416.
- D-Glutamate <=> D-Glutamine. D-Glutamine + H2O <=> D-Glutamate + Ammonia (R01579, EC 3.5.1.2). Catalysed by phosphoribosylformylglycinamidine synthase subunit PurQ / glutaminase: SAOUHSC_01012.
- 2-Hydroxy-6-oxoocta-2,4,7-trienoate <=> 3-Vinylcatechol. 3-Vinylcatechol + Oxygen <=> 2-Hydroxy-6-oxoocta-2,4,7-trienoate (R05404, EC 1.13.11.2). Catalysed by catechol 2,3-dioxygenase: SAOUHSC_01160, SAOUHSC_02828.
- (S)-Methylmalonate semialdehyde <=> Methylmalonate. (S)-Methylmalonate semialdehyde + NAD+ + H2O <=> Methylmalonate + NADH + H+ (R03869, EC 1.2.1.3). Catalysed by aldehyde dehydrogenase (NAD+): SAOUHSC_00132, SAOUHSC_02363.
- 2-Methylpropanoyl-CoA <=> [Dihydrolipoyllysine-residue (2-methylpropanoyl)transferase] S-(2-methylpropanoyl)dihydrolipoyllysine. 2-Methylpropanoyl-CoA + Enzyme N6-(dihydrolipoyl)lysine <=> CoA + [Dihydrolipoyllysine-residue (2-methylpropanoyl)transferase] S-(2-methylpropanoyl)dihydrolipoyllysine (R02662, EC 2.3.1.168). Catalysed by 2-oxoisovalerate dehydrogenase E2 component (dihydrolipoyl transacylase): SAOUHSC_01611.
- D-Phenylalanine <=> Phenylpyruvate. D-Phenylalanine + 2-Oxoglutarate <=> Phenylpyruvate + D-Glutamate (R01582, EC 2.6.1.21). Catalysed by D-alanine transaminase: SAOUHSC_01867.
- Itaconate <=> Itaconyl-CoA. ATP + Itaconate + CoA <=> ADP + Orthophosphate + Itaconyl-CoA (R02404, EC 6.2.1.5). Catalysed by succinyl-CoA synthetase alpha subunit: SAOUHSC_01218; succinyl-CoA synthetase beta subunit: sucC.
- D-Ribulose 5-phosphate <=> D-Ribitol 5-phosphate. D-Ribitol 5-phosphate + NADP+ <=> D-Ribulose 5-phosphate + NADPH + H+ (R01525, EC 1.1.1.405). Catalysed by ribitol-5-phosphate 2-dehydrogenase (NADP+): SAOUHSC_00221, SAOUHSC_00226.
- D-Ribulose 5-phosphate <=> D-Ribulose. ATP + D-Ribulose <=> ADP + D-Ribulose 5-phosphate (R01526, EC 2.7.1.16). Catalysed by L-ribulokinase: SAOUHSC_00534.
- GTP <=> Guanosine 3'-diphosphate 5'-triphosphate. ATP + GTP <=> AMP + Guanosine 3'-diphosphate 5'-triphosphate (R00429, EC 2.7.6.5). Catalysed by GTP diphosphokinase / guanosine-3',5'-bis(diphosphate) 3'-diphosphatase: SAOUHSC_01742; GTP pyrophosphokinase: SAOUHSC_00942, SAOUHSC_02811.
- Guanosine 3',5'-bis(diphosphate) <=> GDP. Guanosine 3',5'-bis(diphosphate) + H2O <=> GDP + Diphosphate (R00336, EC 3.1.7.2). Catalysed by GTP diphosphokinase / guanosine-3',5'-bis(diphosphate) 3'-diphosphatase: SAOUHSC_01742.
- GDP <=> GTP. GTP + Pyruvate <=> GDP + Phosphoenolpyruvate (R00430, EC 2.7.1.40). Catalysed by pyruvate kinase: SAOUHSC_01806.
- Guanine <=> GMP. GMP + Diphosphate <=> Guanine + 5-Phospho-alpha-D-ribose 1-diphosphate (R01229, EC 2.4.2.22, 2.4.2.8). Catalysed by hypoxanthine phosphoribosyltransferase: SAOUHSC_00485; xanthine phosphoribosyltransferase: SAOUHSC_00372.
- Xanthine <=> Xanthosine 5'-phosphate. Xanthosine 5'-phosphate + Diphosphate <=> Xanthine + 5-Phospho-alpha-D-ribose 1-diphosphate (R02142, EC 2.4.2.22, 2.4.2.8). Catalysed by hypoxanthine phosphoribosyltransferase: SAOUHSC_00485; xanthine phosphoribosyltransferase: SAOUHSC_00372.
- Xanthosine <=> Xanthine. Xanthosine + Orthophosphate <=> Xanthine + alpha-D-Ribose 1-phosphate (R02297, EC 2.4.2.1). Catalysed by purine-nucleoside phosphorylase: SAOUHSC_00097, deoD.
- dGTP <=> dGMP. dGTP + H2O <=> dGMP + Diphosphate (R01855, EC 3.6.1.-). Catalysed by XTP/dITP diphosphohydrolase: SAOUHSC_01107.
- Deoxyguanosine <=> dGMP. ATP + Deoxyguanosine <=> ADP + dGMP (R01967, EC 2.7.1.113). Catalysed by deoxyguanosine kinase: SAOUHSC_00540.
- Deoxyguanosine <=> Guanine. Deoxyguanosine + Orthophosphate <=> Guanine + 2-Deoxy-D-ribose 1-phosphate (R01969, EC 2.4.2.1). Catalysed by purine-nucleoside phosphorylase: SAOUHSC_00097, deoD.
- GTP <=> dGTP. GTP + Formate <=> dGTP + CO2 + H2O (R11633, EC 1.1.98.6). Catalysed by ribonucleoside-triphosphate reductase (formate): SAOUHSC_02942.
- Dihydrofolate <=> Folate. Dihydrofolate + NAD+ <=> Folate + NADH + H+ (R02235, EC 1.5.1.3). Catalysed by dihydrofolate reductase: SAOUHSC_01434.
- Folate <=> Tetrahydrofolate. Tetrahydrofolate + 2 NAD+ <=> Folate + 2 NADH + 2 H+ (R00937, EC 1.5.1.3). Catalysed by dihydrofolate reductase: SAOUHSC_01434.
- Folinic acid <=> 5,10-Methenyltetrahydrofolate. ATP + Folinic acid + H+ <=> ADP + Orthophosphate + 5,10-Methenyltetrahydrofolate (R02301, EC 6.3.3.2). Catalysed by 5-formyltetrahydrofolate cyclo-ligase: SAOUHSC_01650.
- Tetrahydrofolate <=> 10-Formyltetrahydrofolate. L-Methionyl-tRNA + 10-Formyltetrahydrofolate <=> Tetrahydrofolate + N-Formylmethionyl-tRNA (R03940, EC 2.1.2.9). Catalysed by methionyl-tRNA formyltransferase: SAOUHSC_01183.
- Tetrahydrofolate <=> 5,10-Methenyltetrahydrofolate. 5'-Phosphoribosylglycinamide + 5,10-Methenyltetrahydrofolate + H2O <=> 5'-Phosphoribosyl-N-formylglycinamide + Tetrahydrofolate (R04326, EC 2.1.2.2). Catalysed by phosphoribosylglycinamide formyltransferase 1: SAOUHSC_01016.
- Folate <=> Tetrahydrofolate. Tetrahydrofolate + 2 NADP+ <=> Folate + 2 NADPH + 2 H+ (R00940, EC 1.5.1.3). Catalysed by dihydrofolate reductase: SAOUHSC_01434.
- Dihydrofolate <=> Folate. Dihydrofolate + NADP+ <=> Folate + NADPH + H+ (R02236, EC 1.5.1.3). Catalysed by dihydrofolate reductase: SAOUHSC_01434.
- Adenosine <=> Adenine. Adenosine + Orthophosphate <=> Adenine + alpha-D-Ribose 1-phosphate (R01561, EC 2.4.2.1). Catalysed by purine-nucleoside phosphorylase: SAOUHSC_00097, deoD; purine-nucleoside/S-methyl-5'-thioadenosine phosphorylase / adenosine deaminase: SAOUHSC_01152.
- AMP <=> Adenine. AMP + Diphosphate <=> Adenine + 5-Phospho-alpha-D-ribose 1-diphosphate (R00190, EC 2.4.2.7). Catalysed by adenine phosphoribosyltransferase: SAOUHSC_01743.
- dATP <=> dADP. dATP + Pyruvate <=> dADP + Phosphoenolpyruvate (R01138, EC 2.7.1.40). Catalysed by pyruvate kinase: SAOUHSC_01806.
- dADP <=> dAMP. ATP + dAMP <=> ADP + dADP (R01547, EC 2.7.4.3). Catalysed by adenylate kinase: adk.
- Deoxyadenosine <=> Adenine. Deoxyadenosine + Orthophosphate <=> Adenine + 2-Deoxy-D-ribose 1-phosphate (R02557, EC 2.4.2.1). Catalysed by purine-nucleoside phosphorylase: SAOUHSC_00097, deoD.
- dAMP <=> Deoxyadenosine. ATP + Deoxyadenosine <=> ADP + dAMP (R02089, EC 2.7.1.76). Catalysed by deoxyadenosine/deoxycytidine kinase: SAOUHSC_00539.
- ATP <=> dATP. ATP + Formate <=> dATP + CO2 + H2O (R11634, EC 1.1.98.6). Catalysed by ribonucleoside-triphosphate reductase (formate): SAOUHSC_02942.
- Methanesulfonic acid <=> Sulfite. Methanesulfonic acid + Reduced FMN + Oxygen <=> FMN + Sulfite + H2O + Formaldehyde (R10206, EC 1.14.14.34, 1.14.14.5). Catalysed by FMN reductase: SAOUHSC_00320.
- L-Methionine <=> L-Methionine S-oxide. L-Methionine + Thioredoxin disulfide + H2O <=> L-Methionine S-oxide + Thioredoxin (R02025, EC 1.8.4.14). Catalysed by L-methionine (R)-S-oxide reductase: SAOUHSC_01828.
- 1-(5'-Phosphoribosyl)-5-amino-4-imidazolecarboxamide <=> 5-Amino-4-imidazolecarboxyamide. 1-(5'-Phosphoribosyl)-5-amino-4-imidazolecarboxamide + Diphosphate <=> 5-Amino-4-imidazolecarboxyamide + 5-Phospho-alpha-D-ribose 1-diphosphate (R04378, EC 2.4.2.7). Catalysed by adenine phosphoribosyltransferase: SAOUHSC_01743.
- Hypoxanthine <=> Deoxyinosine. Deoxyinosine + Orthophosphate <=> Hypoxanthine + 2-Deoxy-D-ribose 1-phosphate (R02748, EC 2.4.2.1). Catalysed by purine-nucleoside phosphorylase: SAOUHSC_00097, deoD.
- IMP <=> Hypoxanthine. IMP + Diphosphate <=> Hypoxanthine + 5-Phospho-alpha-D-ribose 1-diphosphate (R01132, EC 2.4.2.8). Catalysed by hypoxanthine phosphoribosyltransferase: SAOUHSC_00485.
- IMP <=> GMP. IMP + Ammonia + NADP+ <=> GMP + NADPH + H+ (R01134, EC 1.7.1.7). Catalysed by GMP reductase: SAOUHSC_01330.
- Dimethylallyl diphosphate <=> tRNA containing 6-isopentenyladenosine. Dimethylallyl diphosphate + tRNA adenine <=> Diphosphate + tRNA containing 6-isopentenyladenosine (R01122, EC 2.5.1.75). Catalysed by tRNA dimethylallyltransferase: miaA (SAOUHSC_01280).
- 3-Methyl-2-oxobutanoic acid <=> [Dihydrolipoyllysine-residue (2-methylpropanoyl)transferase] S-(2-methylpropanoyl)dihydrolipoyllysine. 3-Methyl-2-oxobutanoic acid + Enzyme N6-(lipoyl)lysine <=> [Dihydrolipoyllysine-residue (2-methylpropanoyl)transferase] S-(2-methylpropanoyl)dihydrolipoyllysine + CO2 (R01701, EC 1.2.4.4). Catalysed by 2-oxoisovalerate dehydrogenase E1 component subunit alpha: SAOUHSC_01613; 2-oxoisovalerate dehydrogenase E1 component subunit beta: SAOUHSC_01612.
- 2-Oxobutanoate <=> Propanoyl-CoA. 2-Oxobutanoate + CoA <=> Propanoyl-CoA + Formate (R06987, EC 2.3.1.54). Catalysed by formate C-acetyltransferase: SAOUHSC_00187.
- 2-Oxobutanoate <=> 2-(alpha-Hydroxypropyl)thiamine diphosphate. 2-Oxobutanoate + Thiamin diphosphate <=> 2-(alpha-Hydroxypropyl)thiamine diphosphate + CO2 (R10996, EC 1.2.4.4). Catalysed by 2-oxoisovalerate dehydrogenase E1 component subunit alpha: SAOUHSC_01613; 2-oxoisovalerate dehydrogenase E1 component subunit beta: SAOUHSC_01612.
- 2-(alpha-Hydroxypropyl)thiamine diphosphate <=> Enzyme N6-(S-propyldihydrolipoyl)lysine. 2-(alpha-Hydroxypropyl)thiamine diphosphate + Enzyme N6-(lipoyl)lysine <=> Enzyme N6-(S-propyldihydrolipoyl)lysine + Thiamin diphosphate (R10997, EC 1.2.4.4). Catalysed by 2-oxoisovalerate dehydrogenase E1 component subunit alpha: SAOUHSC_01613; 2-oxoisovalerate dehydrogenase E1 component subunit beta: SAOUHSC_01612.
- (S)-3-Methyl-2-oxopentanoic acid <=> [Dihydrolipoyllysine-residue (2-methylpropanoyl)transferase] S-(2-methylbutanoyl)dihydrolipoyllysine. (S)-3-Methyl-2-oxopentanoic acid + Enzyme N6-(lipoyl)lysine <=> [Dihydrolipoyllysine-residue (2-methylpropanoyl)transferase] S-(2-methylbutanoyl)dihydrolipoyllysine + CO2 (R04225, EC 1.2.4.4). Catalysed by 2-oxoisovalerate dehydrogenase E1 component subunit alpha: SAOUHSC_01613; 2-oxoisovalerate dehydrogenase E1 component subunit beta: SAOUHSC_01612.
- (S)-2-Methylbutanoyl-CoA <=> [Dihydrolipoyllysine-residue (2-methylpropanoyl)transferase] S-(2-methylbutanoyl)dihydrolipoyllysine. (S)-2-Methylbutanoyl-CoA + Enzyme N6-(dihydrolipoyl)lysine <=> CoA + [Dihydrolipoyllysine-residue (2-methylpropanoyl)transferase] S-(2-methylbutanoyl)dihydrolipoyllysine (R03174, EC 2.3.1.168). Catalysed by 2-oxoisovalerate dehydrogenase E2 component (dihydrolipoyl transacylase): SAOUHSC_01611.
- D-Fructose <=> D-Fructose 6-phosphate. ATP + D-Fructose <=> ADP + D-Fructose 6-phosphate (R00760, EC 2.7.1.4). Catalysed by fructokinase: SAOUHSC_02267.
- D-Fructose 1-phosphate <=> Glycerone phosphate. D-Fructose 1-phosphate <=> Glycerone phosphate + D-Glyceraldehyde (R02568, EC 4.1.2.13). Catalysed by fructose-bisphosphate aldolase, class I: SAOUHSC_02926; fructose-bisphosphate aldolase, class II: SAOUHSC_02366.
- D-Fructose 1-phosphate <=> D-Fructose 1,6-bisphosphate. ATP + D-Fructose 1-phosphate <=> ADP + D-Fructose 1,6-bisphosphate (R13203, EC 2.7.1.56). Catalysed by 1-phosphofructokinase: SAOUHSC_00707.
- D-Mannose <=> D-Mannose 6-phosphate. Protein N(pi)-phospho-L-histidine + D-Mannose <=> Protein histidine + D-Mannose 6-phosphate (R02630, EC 2.7.1.191). Catalysed by mannose PTS system EIIBCA component: SAOUHSC_02975.
- D-Fructose <=> D-Fructose 1-phosphate. Protein N(pi)-phospho-L-histidine + D-Fructose <=> Protein histidine + D-Fructose 1-phosphate (R03232, EC 2.7.1.202). Catalysed by fructose PTS system EIIBC or EIIC component: SAOUHSC_00708.
- alpha-D-Glucose <=> beta-D-Glucose (R01602, EC 5.1.3.3). Catalysed by aldose 1-epimerase: SAOUHSC_02614.
- beta-D-Glucose <=> beta-D-Glucose 6-phosphate. ATP + beta-D-Glucose <=> ADP + beta-D-Glucose 6-phosphate (R01600, EC 2.7.1.2). Catalysed by glucokinase: SAOUHSC_01646.
- alpha-D-Glucose 6-phosphate <=> alpha-D-Glucose. Protein N(pi)-phospho-L-histidine + D-Glucose <=> Protein histidine + alpha-D-Glucose 6-phosphate (R02738, EC 2.7.1.199). Catalysed by sugar PTS system EIIA component: SAOUHSC_01430; maltose/glucose PTS system EIICB component: SAOUHSC_00209; glucose PTS system EIICBA or EIICB component: SAOUHSC_00155, SAOUHSC_02848.
- Cytidine <=> Uridine. Cytidine + H2O <=> Uridine + Ammonia (R01878, EC 3.5.4.5). Catalysed by cytidine deaminase: SAOUHSC_01670.
- Uracil <=> Pseudouridine 5'-phosphate. Uracil + D-Ribose 5-phosphate <=> Pseudouridine 5'-phosphate + H2O (R01055, EC 4.2.1.70). Catalysed by pseudouridylate synthase: SAOUHSC_00292.
- Cytidine <=> Cytosine. Cytidine + Orthophosphate <=> Cytosine + alpha-D-Ribose 1-phosphate (R02296, EC 2.4.2.2). Catalysed by pyrimidine-nucleoside phosphorylase: SAOUHSC_02377.
- CMP <=> Cytidine. ATP + Cytidine <=> ADP + CMP (R00513, EC 2.7.1.48). Catalysed by uridine kinase: SAOUHSC_01715.
- CMP <=> Cytidine. UTP + Cytidine <=> UDP + CMP (R00516). Catalysed by uridine kinase: SAOUHSC_01715.
- CMP <=> Cytidine. GTP + Cytidine <=> GDP + CMP (R00517, EC 2.7.1.48). Catalysed by uridine kinase: SAOUHSC_01715.
- CMP <=> Cytidine. dATP + Cytidine <=> dADP + CMP (R01548). Catalysed by uridine kinase: SAOUHSC_01715.
- CMP <=> Cytidine. dGTP + Cytidine <=> dGDP + CMP (R02091). Catalysed by uridine kinase: SAOUHSC_01715.
- CMP <=> Cytidine. dCTP + Cytidine <=> dCDP + CMP (R02371). Catalysed by uridine kinase: SAOUHSC_01715.
- CMP <=> Cytidine. dUTP + Cytidine <=> dUDP + CMP (R02372). Catalysed by uridine kinase: SAOUHSC_01715.
- CDP <=> CMP. ATP + CMP <=> ADP + CDP (R00512, EC 2.7.4.25). Catalysed by CMP/dCMP kinase: cmk (SAOUHSC_01496).
- dUDP <=> dUMP. ATP + dUMP <=> ADP + dUDP (R02098, EC 2.7.4.9). Catalysed by dTMP kinase: tmk.
- dUMP <=> dCMP. dCMP + H2O <=> dUMP + Ammonia (R01663, EC 3.5.4.12). Catalysed by dCMP deaminase: SAOUHSC_01692.
- dUTP <=> UTP. UTP + Formate <=> dUTP + CO2 + H2O (R11635, EC 1.1.98.6). Catalysed by ribonucleoside-triphosphate reductase (formate): SAOUHSC_02942.
- CTP <=> dCTP. CTP + Formate <=> dCTP + CO2 + H2O (R11636, EC 1.1.98.6). Catalysed by ribonucleoside-triphosphate reductase (formate): SAOUHSC_02942.
- D-Lysine <=> 6-Amino-2-oxohexanoate. D-Lysine + 2-Oxo acid <=> 6-Amino-2-oxohexanoate + D-Amino acid (R02851, EC 2.6.1.21). Catalysed by D-alanine transaminase: SAOUHSC_01867.
- L-Serine <=> Dehydroalanine. L-Serine <=> Dehydroalanine + H2O (R00590, EC 4.3.1.17). Catalysed by L-serine dehydratase: SAOUHSC_02839, SAOUHSC_02840.
- L-Serine <=> 5,10-Methylenetetrahydromethanopterin. L-Serine + 5,6,7,8-Tetrahydromethanopterin <=> 5,10-Methylenetetrahydromethanopterin + Glycine + H2O (R09099, EC 2.1.2.1). Catalysed by glycine hydroxymethyltransferase: glyA.
- Uroporphyrinogen I <=> Coproporphyrinogen I. Uroporphyrinogen I <=> Coproporphyrinogen I + 4 CO2 (R04972, EC 4.1.1.37). Catalysed by uroporphyrinogen decarboxylase: hemE.
- Heme <=> Heme O. Heme + H2O + trans,trans-Farnesyl diphosphate <=> Heme O + Diphosphate (R07411, EC 2.5.1.141). Catalysed by heme o synthase: SAOUHSC_01066.
- Heme O <=> Heme A. Heme O + H2O + 2 Acceptor <=> Heme A + 2 Reduced acceptor (R07412, EC 1.17.99.9). Catalysed by heme a synthase: SAOUHSC_01065.
- Hydroxyproline <=> L-1-Pyrroline-3-hydroxy-5-carboxylate. Hydroxyproline + NAD+ <=> L-1-Pyrroline-3-hydroxy-5-carboxylate + NADH + H+ (R03291, EC 1.5.1.2). Catalysed by pyrroline-5-carboxylate reductase: SAOUHSC_01597.
- Hydroxyproline <=> L-1-Pyrroline-3-hydroxy-5-carboxylate. Hydroxyproline + NADP+ <=> L-1-Pyrroline-3-hydroxy-5-carboxylate + NADPH + H+ (R03293, EC 1.5.1.2). Catalysed by pyrroline-5-carboxylate reductase: SAOUHSC_01597.
- alpha-D-Ribose 1-phosphate <=> D-Ribose 5-phosphate (R01057, EC 5.4.2.2, 5.4.2.7). Catalysed by phosphoglucomutase: SAOUHSC_02793; phosphopentomutase: SAOUHSC_00101.
- UMP <=> Uracil. UMP + Diphosphate <=> Uracil + 5-Phospho-alpha-D-ribose 1-diphosphate (R00966, EC 2.4.2.9). Catalysed by uracil phosphoribosyltransferase: upp (SAOUHSC_02353); pyrimidine operon attenuation protein / uracil phosphoribosyltransferase: SAOUHSC_01164.
- UMP <=> Uridine. UTP + Uridine <=> UDP + UMP (R00967). Catalysed by uridine kinase: SAOUHSC_01715.
- UMP <=> Uridine. GTP + Uridine <=> GDP + UMP (R00968, EC 2.7.1.48). Catalysed by uridine kinase: SAOUHSC_01715.
- UMP <=> Uridine. ITP + Uridine <=> IDP + UMP (R00970). Catalysed by uridine kinase: SAOUHSC_01715.
- UMP <=> Uridine. dGTP + Uridine <=> dGDP + UMP (R01880). Catalysed by uridine kinase: SAOUHSC_01715.
- UMP <=> Uridine. dTTP + Uridine <=> dTDP + UMP (R02097). Catalysed by uridine kinase: SAOUHSC_01715.
- UMP <=> Uridine. dCTP + Uridine <=> dCDP + UMP (R02327). Catalysed by uridine kinase: SAOUHSC_01715.
- UMP <=> Uridine. dUTP + Uridine <=> dUDP + UMP (R02332). Catalysed by uridine kinase: SAOUHSC_01715.
- Thiamin diphosphate <=> Thiamin monophosphate. Thiamin diphosphate + H2O <=> Thiamin monophosphate + Orthophosphate (R00615, EC 3.6.1.-). Catalysed by ribosome biogenesis GTPase / thiamine phosphate phosphatase: SAOUHSC_01188.
- Thiamin diphosphate <=> Thiamin triphosphate. Thiamin diphosphate + ADP <=> Thiamin triphosphate + AMP (R11319, EC 2.7.4.3). Catalysed by adenylate kinase: adk.
- 1-Phosphatidyl-D-myo-inositol <=> Inositol 1-phosphate. 1-Phosphatidyl-D-myo-inositol + H2O <=> Inositol 1-phosphate + 1,2-Diacyl-sn-glycerol (R03332, EC 4.6.1.13). Catalysed by 1-phosphatidylinositol phosphodiesterase: SAOUHSC_00051.
- Inositol 1-phosphate <=> myo-Inositol. Inositol 1-phosphate + H2O <=> myo-Inositol + Orthophosphate (R01185, EC 3.1.3.25). Catalysed by myo-inositol-1(or 4)-monophosphatase: SAOUHSC_01055, SAOUHSC_02584.
- Links Menaquinol and Menaquinone. 2 Menaquinol + Oxygen + n H+ <=> 2 Menaquinone + 2 H2O + n H+ (R09492, EC 7.1.1.5). Catalysed by cytochrome aa3-600 menaquinol oxidase subunit II: SAOUHSC_01002; cytochrome aa3-600 menaquinol oxidase subunit I: SAOUHSC_01001; cytochrome aa3-600 menaquinol oxidase subunit III: SAOUHSC_01000; cytochrome aa3-600 menaquinol oxidase subunit IV: SAOUHSC_00999.
- 2-Polyprenyl-6-methoxy-1,4-benzoquinone <=> 2-Polyprenyl-3-methyl-6-methoxy-1,4-benzoquinone. 2-Polyprenyl-6-methoxy-1,4-benzoquinone + S-Adenosyl-L-methionine <=> 2-Polyprenyl-3-methyl-6-methoxy-1,4-benzoquinone + S-Adenosyl-L-homocysteine (R08774). Catalysed by demethylmenaquinone methyltransferase / 2-methoxy-6-polyprenyl-1,4-benzoquinol methylase: ubiE.
- Links Ubiquinol and Ubiquinone. 2 Ubiquinol + Oxygen + 4 H+ <=> 2 Ubiquinone + 2 H2O + 4 H+ (R11325, EC 7.1.1.7). Catalysed by cytochrome bd ubiquinol oxidase subunit I: SAOUHSC_01031; cytochrome bd ubiquinol oxidase subunit II: SAOUHSC_01032.
- L-Homocysteine <=> Hydrogen sulfide. L-Homocysteine + H2O <=> Hydrogen sulfide + Ammonia + 2-Oxobutanoate (R01283, EC 4.4.1.2). Catalysed by cystathionine gamma-lyase / homocysteine desulfhydrase: SAOUHSC_00422.
- UDP-N-acetylmuramoyl-L-alanyl-gamma-D-glutamyl-meso-2,6-diaminopimelate <=> UDP-N-acetylmuramoyl-L-alanyl-D-glutamyl-6-carboxy-L-lysyl-D-alanyl-D-alanine. ATP + UDP-N-acetylmuramoyl-L-alanyl-gamma-D-glutamyl-meso-2,6-diaminopimelate + D-Alanyl-D-alanine <=> ADP + Orthophosphate + UDP-N-acetylmuramoyl-L-alanyl-D-glutamyl-6-carboxy-L-lysyl-D-alanyl-D-alanine (R04617, EC 6.3.2.10). Catalysed by UDP-N-acetylmuramoyl-tripeptide--D-alanyl-D-alanine ligase: SAOUHSC_02317.
- UDP-N-acetylmuramoyl-L-alanyl-D-glutamyl-6-carboxy-L-lysyl-D-alanyl-D-alanine <=> Undecaprenyl-diphospho-N-acetylmuramoyl-L-alanyl-D-glutamyl-meso-2,6-diaminopimeloyl-D-alanyl-D-alanine. UDP-N-acetylmuramoyl-L-alanyl-D-glutamyl-6-carboxy-L-lysyl-D-alanyl-D-alanine + di-trans,poly-cis-Undecaprenyl phosphate <=> UMP + Undecaprenyl-diphospho-N-acetylmuramoyl-L-alanyl-D-glutamyl-meso-2,6-diaminopimeloyl-D-alanyl-D-alanine (R05630, EC 2.7.8.13). Catalysed by phospho-N-acetylmuramoyl-pentapeptide-transferase: mraY (SAOUHSC_01146).
- Undecaprenyl-diphospho-N-acetylmuramoyl-L-alanyl-D-glutamyl-meso-2,6-diaminopimeloyl-D-alanyl-D-alanine <=> Undecaprenyl-diphospho-N-acetylmuramoyl-(N-acetylglucosamine)-L-alanyl-D-glutamyl-meso-2,6-diaminopimeloyl-D-alanyl-D-alanine. Undecaprenyl-diphospho-N-acetylmuramoyl-L-alanyl-D-glutamyl-meso-2,6-diaminopimeloyl-D-alanyl-D-alanine + UDP-N-acetyl-alpha-D-glucosamine <=> Undecaprenyl-diphospho-N-acetylmuramoyl-(N-acetylglucosamine)-L-alanyl-D-glutamyl-meso-2,6-diaminopimeloyl-D-alanyl-D-alanine + UDP (R05032, EC 2.4.1.227). Catalysed by UDP-N-acetylglucosamine--N-acetylmuramyl-(pentapeptide) pyrophosphoryl-undecaprenol N-acetylglucosamine transferase: murG (SAOUHSC_01424).
- Sucrose <=> D-Glucose + D-Fructose. Sucrose + H2O <=> D-Fructose + D-Glucose (R00801, EC 3.2.1.20, 3.2.1.26). Catalysed by alpha-glucosidase: SAOUHSC_01601; beta-fructofuranosidase: SAOUHSC_02268.
- alpha,alpha'-Trehalose 6-phosphate <=> D-Glucose. H2O + alpha,alpha'-Trehalose 6-phosphate <=> D-Glucose + D-Glucose 6-phosphate (R00837, EC 3.2.1.93). Catalysed by trehalose-6-phosphate hydrolase: SAOUHSC_00438.
- D-Glucuronolactone <=> D-Glucarate. D-Glucuronolactone + NAD+ + 2 H2O <=> D-Glucarate + NADH + H+ (R02957, EC 1.2.1.3). Catalysed by aldehyde dehydrogenase (NAD+): SAOUHSC_00132, SAOUHSC_02363.
- O-Succinyl-L-homoserine <=> 2-Oxobutanoate. O-Succinyl-L-homoserine + H2O <=> 2-Oxobutanoate + Succinate + Ammonia (R00999, EC 2.5.1.48). Catalysed by cystathionine gamma-synthase: SAOUHSC_00341.
- O-Succinyl-L-homoserine <=> L-Homocysteine. O-Succinyl-L-homoserine + Hydrogen sulfide <=> L-Homocysteine + Succinate (R01288, EC 2.5.1.48). Catalysed by cystathionine gamma-synthase: SAOUHSC_00341.
- Indole-3-acetaldehyde <=> Indole-3-acetate. Indole-3-acetaldehyde + NAD+ + H2O <=> Indole-3-acetate + NADH + H+ (R02678, EC 1.2.1.3). Catalysed by aldehyde dehydrogenase (NAD+): SAOUHSC_00132, SAOUHSC_02363.
- 3-Hydroxyanthranilate <=> Cinnavalininate. 2 3-Hydroxyanthranilate + 4 Oxygen <=> Cinnavalininate + 2 Superoxide + 2 Hydrogen peroxide + 2 H+ (R02670, EC 1.11.1.6). Catalysed by catalase: SAOUHSC_01327.
- Nicotinate D-ribonucleotide <=> Nicotinate. Nicotinate D-ribonucleotide + Diphosphate + ADP + Orthophosphate <=> Nicotinate + 5-Phospho-alpha-D-ribose 1-diphosphate + ATP + H2O + H+ (R01724, EC 6.3.4.21). Catalysed by nicotinate phosphoribosyltransferase: SAOUHSC_02133.
- Nicotinate D-ribonucleoside <=> Nicotinate. Nicotinate D-ribonucleoside + Orthophosphate <=> Nicotinate + alpha-D-Ribose 1-phosphate + H+ (R02295, EC 2.4.2.1). Catalysed by purine-nucleoside phosphorylase: SAOUHSC_00097, deoD.
- NAD+ <=> NADP+. ATP + NAD+ <=> ADP + NADP+ (R00104, EC 2.7.1.23). Catalysed by NAD+ kinase: ppnK (SAOUHSC_00943).
- NAD+ <=> Nicotinamide. NAD+ + Histone N6-acetyl-L-lysine + H2O <=> Nicotinamide + Histone-L-lysine + O-Acetyl-ADP-ribose + H+ (R10633, EC 2.3.1.286). Catalysed by NAD-dependent protein deacetylase/lipoamidase: SAOUHSC_02457.
- NAD+ <=> Nicotinamide. NAD+ + Protein N6-acetyl-L-lysine + H2O <=> Nicotinamide + Protein lysine + O-Acetyl-ADP-ribose + H+ (R10634, EC 2.3.1.286). Catalysed by NAD-dependent protein deacetylase/lipoamidase: SAOUHSC_02457.
- dGDP <=> dGTP. dGTP + Pyruvate <=> dGDP + Phosphoenolpyruvate (R01858, EC 2.7.1.40). Catalysed by pyruvate kinase: SAOUHSC_01806.
- dGDP <=> dGMP. ATP + dGMP <=> ADP + dGDP (R02090, EC 2.7.4.8). Catalysed by guanylate kinase: gmk.
- dCDP <=> dCMP. ATP + dCMP <=> ADP + dCDP (R01665, EC 2.7.4.25). Catalysed by CMP/dCMP kinase: cmk.
- Links Enzyme N6-(lipoyl)lysine + 4-Methyl-2-oxopentanoate and [Dihydrolipoyllysine-residue (2-methylpropanoyl)transferase] S-(3-methylbutanoyl)dihydrolipoyllysine. 4-Methyl-2-oxopentanoate + Enzyme N6-(lipoyl)lysine <=> [Dihydrolipoyllysine-residue (2-methylpropanoyl)transferase] S-(3-methylbutanoyl)dihydrolipoyllysine + CO2 (R01702, EC 1.2.4.4). Catalysed by 2-oxoisovalerate dehydrogenase E1 component subunit alpha: SAOUHSC_01613; 2-oxoisovalerate dehydrogenase E1 component subunit beta: SAOUHSC_01612.
- L-Alanine <=> Pyruvate. L-Alanine + NAD+ + H2O <=> Pyruvate + Ammonia + NADH + H+ (R00396, EC 1.4.1.1). Catalysed by alanine dehydrogenase: SAOUHSC_01452, SAOUHSC_01818.
- L-Alanine <=> D-Alanine (R00401, EC 5.1.1.1). Catalysed by alanine racemase: SAOUHSC_01400, SAOUHSC_02305.
- 2,3-Dihydroxytoluene <=> 2-Hydroxy-6-keto-2,4-heptadienoate. 2,3-Dihydroxytoluene + Oxygen <=> 2-Hydroxy-6-keto-2,4-heptadienoate (R04089, EC 1.13.11.2). Catalysed by catechol 2,3-dioxygenase: SAOUHSC_01160, SAOUHSC_02828.
- Formate <=> CO2. Formate + NAD+ <=> H+ + CO2 + NADH (R00519, EC 1.17.1.9). Catalysed by formate dehydrogenase: SAOUHSC_00142; formate dehydrogenase major subunit: SAOUHSC_02582.
- L-Citrulline <=> L-Arginine. L-Arginine + H2O <=> L-Citrulline + Ammonia (R00552, EC 3.5.3.6). Catalysed by arginine deiminase: SAOUHSC_02969.
- N(omega)-Hydroxyarginine <=> Nitric oxide. 2 N(omega)-Hydroxyarginine + Reduced flavodoxin + 2 Oxygen <=> 2 L-Citrulline + 2 Nitric oxide + Oxidized flavodoxin + 2 H2O (R11713, EC 1.14.14.47). Catalysed by nitric-oxide synthase, bacterial: SAOUHSC_02134.
- D-Arginine <=> 5-Guanidino-2-oxopentanoate. D-Arginine + 2-Oxo acid <=> 5-Guanidino-2-oxopentanoate + D-Amino acid (R02924, EC 2.6.1.21). Catalysed by D-alanine transaminase: SAOUHSC_01867.
- L-Arginine <=> N(omega)-Hydroxyarginine. 2 L-Arginine + 2 Reduced flavodoxin + 2 Oxygen <=> 2 N(omega)-Hydroxyarginine + 2 Oxidized flavodoxin + 2 H2O (R11712, EC 1.14.14.47). Catalysed by nitric-oxide synthase, bacterial: SAOUHSC_02134.
- L-Citrulline <=> L-Arginine. 2 L-Arginine + 3 Reduced flavodoxin + 4 Oxygen <=> 2 L-Citrulline + 2 Nitric oxide + 3 Oxidized flavodoxin + 4 H2O (R11711, EC 1.14.14.47). Catalysed by nitric-oxide synthase, bacterial: SAOUHSC_02134.
- Indole <=> L-Tryptophan. L-Serine + Indole <=> L-Tryptophan + H2O (R00674, EC 4.2.1.20). Catalysed by tryptophan synthase alpha chain: trpA; tryptophan synthase beta chain: SAOUHSC_01371.
- Pyridoxamine phosphate <=> Pyridoxamine. ATP + Pyridoxamine <=> ADP + Pyridoxamine phosphate (R02493, EC 2.7.1.35). Catalysed by pyridoxine kinase: SAOUHSC_00562.
- D-Gluconic acid <=> 6-Phospho-D-gluconate. ATP + D-Gluconic acid <=> ADP + 6-Phospho-D-gluconate (R01737, EC 2.7.1.12). Catalysed by gluconokinase: SAOUHSC_02808.
- O-Phospho-L-serine <=> L-Cysteine. O-Phospho-L-serine + Hydrogen sulfide <=> L-Cysteine + Orthophosphate (R07274, EC 2.5.1.47). Catalysed by cysteine synthase: SAOUHSC_00488.
- Thiamine <=> 5-(2-Hydroxyethyl)-4-methylthiazole + 4-Amino-5-hydroxymethyl-2-methylpyrimidine. Thiamine + H2O <=> 4-Amino-5-hydroxymethyl-2-methylpyrimidine + 5-(2-Hydroxyethyl)-4-methylthiazole + H+ (R02133, EC 3.5.99.2). Catalysed by thiaminase (transcriptional activator TenA): SAOUHSC_02331.
- 4-Amino-5-aminomethyl-2-methylpyrimidine <=> 4-Amino-5-hydroxymethyl-2-methylpyrimidine. 4-Amino-5-aminomethyl-2-methylpyrimidine + H2O <=> 4-Amino-5-hydroxymethyl-2-methylpyrimidine + Ammonia (R09993, EC 3.5.99.2). Catalysed by thiaminase (transcriptional activator TenA): SAOUHSC_02331.
- Thymine <=> Thymidine. Thymidine + Orthophosphate <=> Thymine + 2-Deoxy-D-ribose 1-phosphate (R01570, EC 2.4.2.2). Catalysed by pyrimidine-nucleoside phosphorylase: SAOUHSC_02377.
- Thymidine <=> dTMP. ATP + Thymidine <=> ADP + dTMP (R01567, EC 2.7.1.21). Catalysed by thymidine kinase: SAOUHSC_02360.
- 7,8-Diaminononanoate <=> 8-Amino-7-(carboxyamino)nonanoate. 7,8-Diaminononanoate + CO2 <=> 8-Amino-7-(carboxyamino)nonanoate (R12933, EC 6.3.3.3). Catalysed by dethiobiotin synthetase: SAOUHSC_02716.
- 3-Hydroxypimeloyl-CoA <=> 3-Oxopimeloyl-CoA. 3-Hydroxypimeloyl-CoA + NAD+ <=> 3-Oxopimeloyl-CoA + NADH + H+ (R05305, EC 1.1.1.35). Catalysed by 3-hydroxyacyl-CoA dehydrogenase: SAOUHSC_00196.
- 3-Oxopimeloyl-CoA <=> Glutaryl-CoA. 3-Oxopimeloyl-CoA + CoA <=> Glutaryl-CoA + Acetyl-CoA (R05586, EC 2.3.1.16). Catalysed by acetyl-CoA acyltransferase: SAOUHSC_00195.
- Biotin <=> Biotinyl-5'-AMP. ATP + Biotin <=> Diphosphate + Biotinyl-5'-AMP (R01074, EC 6.3.4.15). Catalysed by BirA family transcriptional regulator, biotin operon repressor / biotin---[acetyl-CoA-carboxylase] ligase: SAOUHSC_01473.
- Biotinyl-5'-AMP <=> Holo-[carboxylase]. Biotinyl-5'-AMP + Apo-[carboxylase] <=> AMP + Holo-[carboxylase] (R05145, EC 6.3.4.15). Catalysed by BirA family transcriptional regulator, biotin operon repressor / biotin---[acetyl-CoA-carboxylase] ligase: SAOUHSC_01473.
- Urea <=> HCO3-. Urea + 2 H2O <=> HCO3- + 2 Ammonia (R13420, EC 3.5.1.5). Catalysed by urease subunit alpha: ureC (SAOUHSC_02561); urease subunit beta: ureB (SAOUHSC_02559); urease subunit gamma: ureA (SAOUHSC_02558).
- Maltose <=> D-Glucose. Maltose + H2O <=> 2 D-Glucose (R00028, EC 3.2.1.20). Catalysed by alpha-glucosidase: SAOUHSC_01601.
- Tetrahydrobiopterin <=> 7,8-Dihydrobiopterin. Tetrahydrobiopterin + NADP+ <=> 7,8-Dihydrobiopterin + NADPH + H+ (R11765, EC 1.5.1.3). Catalysed by dihydrofolate reductase: SAOUHSC_01434.
- N-Acetylneuraminate <=> N-Acetyl-D-mannosamine. N-Acetylneuraminate <=> N-Acetyl-D-mannosamine + Pyruvate (R01811, EC 4.1.3.3). Catalysed by N-acetylneuraminate lyase: SAOUHSC_00295.
- Reduced FMN <=> FMN. Reduced FMN + NADP+ <=> FMN + NADPH + H+ (R05706, EC 1.5.1.38). Catalysed by FMN reductase: SAOUHSC_00320; FMN reductase (NADPH): SAOUHSC_00366.
- L-Ribulose 5-phosphate <=> L-Ribulose. ATP + L-Ribulose <=> ADP + L-Ribulose 5-phosphate (R02439, EC 2.7.1.16). Catalysed by L-ribulokinase: SAOUHSC_00534.
- Molybdoenzyme molybdenum cofactor <=> Guanylyl molybdenum cofactor. Molybdoenzyme molybdenum cofactor + GTP <=> Guanylyl molybdenum cofactor + Diphosphate (R11581, EC 2.7.7.77). Catalysed by molybdenum cofactor guanylyltransferase: mobA (SAOUHSC_02537).
- 5-Oxoproline <=> L-Glutamate. ATP + 5-Oxoproline + 2 H2O <=> ADP + Orthophosphate + L-Glutamate (R00251, EC 3.5.2.9). Catalysed by 5-oxoprolinase (ATP-hydrolysing) subunit A: SAOUHSC_01708.
- Propanoate <=> Propanoyl-CoA. ATP + Propanoate + CoA <=> AMP + Diphosphate + Propanoyl-CoA (R00925, EC 6.2.1.1). Catalysed by acetyl-CoA synthetase: SAOUHSC_01846, SAOUHSC_02929.
